A KEGG organism pathway
Organism: Aspergillus fumigatus (Eukaryotes > Fungi > Ascomycetes > Eurotiomycetes) (part 1 of 11)
Projected from a reference pathway through KEGG orthologs, so not all of it need apply to this organism.

Reaction sequence 1
1. Acetyl-[acyl-carrier protein] + Malonyl-[acyl-carrier protein] <=> Acetoacetyl-[acp]. Acetyl-[acyl-carrier protein] + Malonyl-[acyl-carrier protein] <=> Acetoacetyl-[acp] + CO2 + Acyl-carrier protein (R04355, EC 2.3.1.179, 2.3.1.86). Catalysed by fatty acid synthase subunit alpha, fungi type: AFUA_3G04210; 3-oxoacyl-[acyl-carrier-protein] synthase II: AFUA_2G05760.
2. Acetoacetyl-[acp] <=> (3R)-3-Hydroxybutanoyl-[acyl-carrier protein]. (3R)-3-Hydroxybutanoyl-[acyl-carrier protein] + NADP+ <=> Acetoacetyl-[acp] + NADPH + H+ (R04533, EC 1.1.1.100, 2.3.1.86). Catalysed by 3-oxoacyl-[acyl-carrier protein] reductase: AFUA_1G14380, AFUA_2G17560, AFUA_3G10540, AFUA_5G01040, AFUA_7G04980; fatty acid synthase subunit alpha, fungi type: AFUA_3G04210.
3. (3R)-3-Hydroxybutanoyl-[acyl-carrier protein] <=> But-2-enoyl-[acyl-carrier protein]. (3R)-3-Hydroxybutanoyl-[acyl-carrier protein] <=> But-2-enoyl-[acyl-carrier protein] + H2O (R04428, EC 2.3.1.86). Catalysed by fatty acid synthase subunit beta, fungi type: AFUA_3G04220.
4. But-2-enoyl-[acyl-carrier protein] <=> Butyryl-[acp]. Butyryl-[acp] + NADP+ <=> But-2-enoyl-[acyl-carrier protein] + NADPH + H+ (R04430, EC 2.3.1.86, 1.3.1.-). Catalysed by fatty acid synthase subunit beta, fungi type: AFUA_3G04220; mitochondrial enoyl-[acyl-carrier protein] reductase / trans-2-enoyl-CoA reductase: AFUA_3G04150.
5. Butyryl-[acp] + Malonyl-[acyl-carrier protein] <=> 3-Oxohexanoyl-[acp]. Butyryl-[acp] + Malonyl-[acyl-carrier protein] <=> 3-Oxohexanoyl-[acp] + CO2 + Acyl-carrier protein (R04952, EC 2.3.1.179, 2.3.1.86). Catalysed by fatty acid synthase subunit alpha, fungi type: AFUA_3G04210; 3-oxoacyl-[acyl-carrier-protein] synthase II: AFUA_2G05760.
6. 3-Oxohexanoyl-[acp] <=> (3R)-3-Hydroxyhexanoyl-[acyl-carrier protein]. (3R)-3-Hydroxyhexanoyl-[acyl-carrier protein] + NADP+ <=> 3-Oxohexanoyl-[acp] + NADPH + H+ (R04953, EC 1.1.1.100, 2.3.1.86). Catalysed by 3-oxoacyl-[acyl-carrier protein] reductase: AFUA_1G14380, AFUA_2G17560, AFUA_3G10540, AFUA_5G01040, AFUA_7G04980; fatty acid synthase subunit alpha, fungi type: AFUA_3G04210.
7. (3R)-3-Hydroxyhexanoyl-[acyl-carrier protein] <=> trans-Hex-2-enoyl-[acp]. (3R)-3-Hydroxyhexanoyl-[acyl-carrier protein] <=> trans-Hex-2-enoyl-[acp] + H2O (R04954, EC 2.3.1.86). Catalysed by fatty acid synthase subunit beta, fungi type: AFUA_3G04220.
8. trans-Hex-2-enoyl-[acp] <=> Hexanoyl-[acp]. Hexanoyl-[acp] + NADP+ <=> trans-Hex-2-enoyl-[acp] + NADPH + H+ (R04956, EC 2.3.1.86, 1.3.1.-). Catalysed by fatty acid synthase subunit beta, fungi type: AFUA_3G04220; mitochondrial enoyl-[acyl-carrier protein] reductase / trans-2-enoyl-CoA reductase: AFUA_3G04150.
9. Hexanoyl-[acp] + Malonyl-[acyl-carrier protein] <=> 3-Oxooctanoyl-[acp]. Hexanoyl-[acp] + Malonyl-[acyl-carrier protein] <=> 3-Oxooctanoyl-[acp] + CO2 + Acyl-carrier protein (R04957, EC 2.3.1.179, 2.3.1.86). Catalysed by fatty acid synthase subunit alpha, fungi type: AFUA_3G04210; 3-oxoacyl-[acyl-carrier-protein] synthase II: AFUA_2G05760.
10. 3-Oxooctanoyl-[acp] <=> (3R)-3-Hydroxyoctanoyl-[acyl-carrier protein]. (3R)-3-Hydroxyoctanoyl-[acyl-carrier protein] + NADP+ <=> 3-Oxooctanoyl-[acp] + NADPH + H+ (R04536, EC 1.1.1.100, 2.3.1.86). Catalysed by 3-oxoacyl-[acyl-carrier protein] reductase: AFUA_1G14380, AFUA_2G17560, AFUA_3G10540, AFUA_5G01040, AFUA_7G04980; fatty acid synthase subunit alpha, fungi type: AFUA_3G04210.
11. (3R)-3-Hydroxyoctanoyl-[acyl-carrier protein] <=> trans-Oct-2-enoyl-[acp]. (3R)-3-Hydroxyoctanoyl-[acyl-carrier protein] <=> trans-Oct-2-enoyl-[acp] + H2O (R04537, EC 2.3.1.86). Catalysed by fatty acid synthase subunit beta, fungi type: AFUA_3G04220.
12. trans-Oct-2-enoyl-[acp] <=> Octanoyl-[acp]. Octanoyl-[acp] + NADP+ <=> trans-Oct-2-enoyl-[acp] + NADPH + H+ (R04959, EC 2.3.1.86, 1.3.1.-). Catalysed by fatty acid synthase subunit beta, fungi type: AFUA_3G04220; mitochondrial enoyl-[acyl-carrier protein] reductase / trans-2-enoyl-CoA reductase: AFUA_3G04150.
13. Octanoyl-[acp] + Malonyl-[acyl-carrier protein] <=> 3-Oxodecanoyl-[acp]. Octanoyl-[acp] + Malonyl-[acyl-carrier protein] <=> 3-Oxodecanoyl-[acp] + CO2 + Acyl-carrier protein (R04960, EC 2.3.1.179, 2.3.1.86). Catalysed by fatty acid synthase subunit alpha, fungi type: AFUA_3G04210; 3-oxoacyl-[acyl-carrier-protein] synthase II: AFUA_2G05760.
14. 3-Oxodecanoyl-[acp] <=> (3R)-3-Hydroxydecanoyl-[acyl-carrier protein]. (3R)-3-Hydroxydecanoyl-[acyl-carrier protein] + NADP+ <=> 3-Oxodecanoyl-[acp] + NADPH (R04534, EC 1.1.1.100, 2.3.1.86). Catalysed by 3-oxoacyl-[acyl-carrier protein] reductase: AFUA_1G14380, AFUA_2G17560, AFUA_3G10540, AFUA_5G01040, AFUA_7G04980; fatty acid synthase subunit alpha, fungi type: AFUA_3G04210.
15. (3R)-3-Hydroxydecanoyl-[acyl-carrier protein] <=> trans-Dec-2-enoyl-[acp]. (3R)-3-Hydroxydecanoyl-[acyl-carrier protein] <=> trans-Dec-2-enoyl-[acp] + H2O (R04535, EC 2.3.1.86). Catalysed by fatty acid synthase subunit beta, fungi type: AFUA_3G04220.
16. trans-Dec-2-enoyl-[acp] <=> Decanoyl-[acp]. Decanoyl-[acp] + NADP+ <=> trans-Dec-2-enoyl-[acp] + NADPH + H+ (R04962, EC 2.3.1.86, 1.3.1.-). Catalysed by fatty acid synthase subunit beta, fungi type: AFUA_3G04220; mitochondrial enoyl-[acyl-carrier protein] reductase / trans-2-enoyl-CoA reductase: AFUA_3G04150.
17. Decanoyl-[acp] + Malonyl-[acyl-carrier protein] <=> 3-Oxododecanoyl-[acp]. Decanoyl-[acp] + Malonyl-[acyl-carrier protein] <=> 3-Oxododecanoyl-[acp] + CO2 + Acyl-carrier protein (R04963, EC 2.3.1.179, 2.3.1.86). Catalysed by fatty acid synthase subunit alpha, fungi type: AFUA_3G04210; 3-oxoacyl-[acyl-carrier-protein] synthase II: AFUA_2G05760.
18. 3-Oxododecanoyl-[acp] <=> (3R)-3-Hydroxydodecanoyl-[acyl-carrier protein]. (3R)-3-Hydroxydodecanoyl-[acyl-carrier protein] + NADP+ <=> 3-Oxododecanoyl-[acp] + NADPH + H+ (R04964, EC 1.1.1.100, 2.3.1.86). Catalysed by 3-oxoacyl-[acyl-carrier protein] reductase: AFUA_1G14380, AFUA_2G17560, AFUA_3G10540, AFUA_5G01040, AFUA_7G04980; fatty acid synthase subunit alpha, fungi type: AFUA_3G04210.
19. (3R)-3-Hydroxydodecanoyl-[acyl-carrier protein] <=> trans-Dodec-2-enoyl-[acp]. (3R)-3-Hydroxydodecanoyl-[acyl-carrier protein] <=> trans-Dodec-2-enoyl-[acp] + H2O (R04965, EC 2.3.1.86). Catalysed by fatty acid synthase subunit beta, fungi type: AFUA_3G04220.
20. trans-Dodec-2-enoyl-[acp] <=> Dodecanoyl-[acyl-carrier protein]. Dodecanoyl-[acyl-carrier protein] + NADP+ <=> trans-Dodec-2-enoyl-[acp] + NADPH + H+ (R04725, EC 2.3.1.86, 1.3.1.-). Catalysed by fatty acid synthase subunit beta, fungi type: AFUA_3G04220; mitochondrial enoyl-[acyl-carrier protein] reductase / trans-2-enoyl-CoA reductase: AFUA_3G04150.
21. Dodecanoyl-[acyl-carrier protein] + Malonyl-[acyl-carrier protein] <=> 3-Oxotetradecanoyl-[acp]. Dodecanoyl-[acyl-carrier protein] + Malonyl-[acyl-carrier protein] <=> 3-Oxotetradecanoyl-[acp] + CO2 + Acyl-carrier protein (R04726, EC 2.3.1.179, 2.3.1.86). Catalysed by fatty acid synthase subunit alpha, fungi type: AFUA_3G04210; 3-oxoacyl-[acyl-carrier-protein] synthase II: AFUA_2G05760.
22. 3-Oxotetradecanoyl-[acp] <=> (3R)-3-Hydroxytetradecanoyl-[acyl-carrier protein]. (3R)-3-Hydroxytetradecanoyl-[acyl-carrier protein] + NADP+ <=> 3-Oxotetradecanoyl-[acp] + NADPH + H+ (R04566, EC 1.1.1.100, 2.3.1.86). Catalysed by 3-oxoacyl-[acyl-carrier protein] reductase: AFUA_1G14380, AFUA_2G17560, AFUA_3G10540, AFUA_5G01040, AFUA_7G04980; fatty acid synthase subunit alpha, fungi type: AFUA_3G04210.
23. (3R)-3-Hydroxytetradecanoyl-[acyl-carrier protein] <=> trans-Tetradec-2-enoyl-[acp]. (3R)-3-Hydroxytetradecanoyl-[acyl-carrier protein] <=> trans-Tetradec-2-enoyl-[acp] + H2O (R04568, EC 2.3.1.86). Catalysed by fatty acid synthase subunit beta, fungi type: AFUA_3G04220.
24. trans-Tetradec-2-enoyl-[acp] <=> Tetradecanoyl-[acp]. Tetradecanoyl-[acp] + NADP+ <=> trans-Tetradec-2-enoyl-[acp] + NADPH + H+ (R04967, EC 2.3.1.86, 1.3.1.-). Catalysed by fatty acid synthase subunit beta, fungi type: AFUA_3G04220; mitochondrial enoyl-[acyl-carrier protein] reductase / trans-2-enoyl-CoA reductase: AFUA_3G04150.
25. Tetradecanoyl-[acp] + Malonyl-[acyl-carrier protein] <=> 3-Oxohexadecanoyl-[acp]. Tetradecanoyl-[acp] + Malonyl-[acyl-carrier protein] <=> 3-Oxohexadecanoyl-[acp] + CO2 + Acyl-carrier protein (R04968, EC 2.3.1.179, 2.3.1.86). Catalysed by fatty acid synthase subunit alpha, fungi type: AFUA_3G04210; 3-oxoacyl-[acyl-carrier-protein] synthase II: AFUA_2G05760.
26. 3-Oxohexadecanoyl-[acp] <=> (3R)-3-Hydroxypalmitoyl-[acyl-carrier protein]. (3R)-3-Hydroxypalmitoyl-[acyl-carrier protein] + NADP+ <=> 3-Oxohexadecanoyl-[acp] + NADPH + H+ (R04543, EC 1.1.1.100, 2.3.1.86). Catalysed by 3-oxoacyl-[acyl-carrier protein] reductase: AFUA_1G14380, AFUA_2G17560, AFUA_3G10540, AFUA_5G01040, AFUA_7G04980; fatty acid synthase subunit alpha, fungi type: AFUA_3G04210.
27. (3R)-3-Hydroxypalmitoyl-[acyl-carrier protein] <=> trans-Hexadec-2-enoyl-[acp]. (3R)-3-Hydroxypalmitoyl-[acyl-carrier protein] <=> trans-Hexadec-2-enoyl-[acp] + H2O (R04544, EC 2.3.1.86). Catalysed by fatty acid synthase subunit beta, fungi type: AFUA_3G04220.
28. trans-Hexadec-2-enoyl-[acp] <=> Hexadecanoyl-[acp]. Hexadecanoyl-[acp] + NADP+ <=> trans-Hexadec-2-enoyl-[acp] + NADPH + H+ (R04970, EC 2.3.1.86, 1.3.1.-). Catalysed by fatty acid synthase subunit beta, fungi type: AFUA_3G04220; mitochondrial enoyl-[acyl-carrier protein] reductase / trans-2-enoyl-CoA reductase: AFUA_3G04150.

Reaction sequence 2
1. trans,trans-Farnesyl diphosphate <=> Presqualene diphosphate. 2 trans,trans-Farnesyl diphosphate <=> Diphosphate + Presqualene diphosphate (R00702, EC 2.5.1.21). Catalysed by farnesyl-diphosphate farnesyltransferase: AFUA_7G01220.
2. Presqualene diphosphate <=> Squalene. Presqualene diphosphate + NADPH + H+ <=> Diphosphate + Squalene + NADP+ (R02872, EC 2.5.1.21). Catalysed by farnesyl-diphosphate farnesyltransferase: AFUA_7G01220.
3. Squalene <=> (S)-2,3-Epoxysqualene. Squalene + Oxygen + [Reduced NADPH---hemoprotein reductase] <=> (S)-2,3-Epoxysqualene + [Oxidized NADPH---hemoprotein reductase] + H2O (R02874, EC 1.14.14.17). Catalysed by squalene monooxygenase: AFUA_5G07780.
4. (S)-2,3-Epoxysqualene <=> Lanosterol (R03199, EC 5.4.99.7). Catalysed by lanosterol synthase: AFUA_4G12040, AFUA_5G04080.
5. Lanosterol <=> 4,4-Dimethyl-5alpha-cholesta-8,14,24-trien-3beta-ol. Lanosterol + 3 [Reduced NADPH---hemoprotein reductase] + 3 Oxygen <=> 4,4-Dimethyl-5alpha-cholesta-8,14,24-trien-3beta-ol + Formate + 3 [Oxidized NADPH---hemoprotein reductase] + 4 H2O (R05640, EC 1.14.14.154). Catalysed by sterol 14alpha-demethylase: AFUA_4G06890, AFUA_7G03740.
6. 4,4-Dimethyl-5alpha-cholesta-8,14,24-trien-3beta-ol <=> 14-Demethyllanosterol. 14-Demethyllanosterol + NADP+ <=> 4,4-Dimethyl-5alpha-cholesta-8,14,24-trien-3beta-ol + NADPH + H+ (R05639, EC 1.3.1.70). Catalysed by Delta14-sterol reductase: AFUA_1G03150, AFUA_1G05720.
7. 14-Demethyllanosterol <=> 4alpha-Methylzymosterol-4-carboxylate. 14-Demethyllanosterol + 6 Ferrocytochrome b5 + 3 Oxygen + 6 H+ <=> 4alpha-Methylzymosterol-4-carboxylate + 6 Ferricytochrome b5 + 4 H2O (R07509, EC 1.14.18.9). Catalysed by methylsterol monooxygenase: AFUA_4G04820, AFUA_8G02440.
8. 4alpha-Methylzymosterol-4-carboxylate <=> 3-Keto-4-methylzymosterol. 4alpha-Methylzymosterol-4-carboxylate + NADP+ <=> 3-Keto-4-methylzymosterol + NADPH + H+ + CO2 (R07494, EC 1.1.1.170). Catalysed by sterol-4alpha-carboxylate 3-dehydrogenase (decarboxylating): AFUA_2G15030, AFUA_2G17400.
9. 3-Keto-4-methylzymosterol <=> 4alpha-Methylzymosterol. 3-Keto-4-methylzymosterol + NADPH + H+ <=> 4alpha-Methylzymosterol + NADP+ (R07495, EC 1.1.1.270). Catalysed by 3-keto steroid reductase: AFUA_4G11500.
10. 4alpha-Methylzymosterol <=> 4alpha-Carboxy-5alpha-cholesta-8,24-dien-3beta-ol. 4alpha-Methylzymosterol + 6 Ferrocytochrome b5 + 3 Oxygen + 6 H+ <=> 4alpha-Carboxy-5alpha-cholesta-8,24-dien-3beta-ol + 6 Ferricytochrome b5 + 4 H2O (R12403, EC 1.14.18.9). Catalysed by methylsterol monooxygenase: AFUA_4G04820, AFUA_8G02440.
11. 4alpha-Carboxy-5alpha-cholesta-8,24-dien-3beta-ol <=> Zymosterone. 4alpha-Carboxy-5alpha-cholesta-8,24-dien-3beta-ol + NADP+ <=> Zymosterone + NADPH + H+ + CO2 (R12404, EC 1.1.1.170). Catalysed by sterol-4alpha-carboxylate 3-dehydrogenase (decarboxylating): AFUA_2G15030, AFUA_2G17400.
12. Zymosterone <=> Zymosterol. Zymosterone + NADPH + H+ <=> Zymosterol + NADP+ (R12405, EC 1.1.1.270). Catalysed by 3-keto steroid reductase: AFUA_4G11500.
13. Zymosterol <=> Fecosterol. S-Adenosyl-L-methionine + Zymosterol <=> S-Adenosyl-L-homocysteine + Fecosterol (R04427, EC 2.1.1.41). Catalysed by sterol 24-C-methyltransferase: AFUA_4G03630, AFUA_4G09190.
14. Fecosterol <=> Episterol (R07497). Catalysed by C-8 sterol isomerase: AFUA_1G04720.
15. Episterol <=> 5-Dehydroepisterol. Episterol + 2 Ferrocytochrome b5 + Oxygen + 2 H+ <=> 5-Dehydroepisterol + 2 Ferricytochrome b5 + 2 H2O (R07491, EC 1.14.19.20). Catalysed by Delta7-sterol 5-desaturase: AFUA_2G00320, AFUA_6G05140, AFUA_8G01070.
16. 5-Dehydroepisterol <=> Ergosta-5,7,22,24(28)-tetraen-3beta-ol. 5-Dehydroepisterol + NADPH + H+ + Oxygen <=> Ergosta-5,7,22,24(28)-tetraen-3beta-ol + NADP+ + 2 H2O (R07506, EC 1.14.19.41). Catalysed by sterol 22-desaturase: AFUA_1G03950.
17. Ergosta-5,7,22,24(28)-tetraen-3beta-ol <=> Ergosterol. Ergosterol + NADP+ <=> Ergosta-5,7,22,24(28)-tetraen-3beta-ol + NADPH + H+ (R05641, EC 1.3.1.71). Catalysed by Delta24(24(1))-sterol reductase: AFUA_1G07140, AFUA_5G14350.
18. Ergosterol <=> Vitamin D2. Ergosterol + hn <=> Vitamin D2 (R03677). Non-enzymatic.

Reaction sequence 3
1. Dolichyl phosphate <=> N-Acetyl-D-glucosaminyldiphosphodolichol. UDP-N-acetyl-alpha-D-glucosamine + Dolichyl phosphate <=> UMP + N-Acetyl-D-glucosaminyldiphosphodolichol (R05969, EC 2.7.8.15). Catalysed by UDP-N-acetylglucosamine--dolichyl-phosphate N-acetylglucosaminephosphotransferase: AFUA_2G11240.
2. N-Acetyl-D-glucosaminyldiphosphodolichol <=> N,N'-Chitobiosyldiphosphodolichol. UDP-N-acetyl-D-glucosamine + N-Acetyl-D-glucosaminyldiphosphodolichol <=> UDP + N,N'-Chitobiosyldiphosphodolichol (R05970, EC 2.4.1.141). Catalysed by beta-1,4-N-acetylglucosaminyltransferase: AFUA_4G13400; beta-1,4-N-acetylglucosaminyltransferase: AFUA_6G06940.
3. N,N'-Chitobiosyldiphosphodolichol <=> (GlcNAc)2 (Man)1 (PP-Dol)1. GDP-D-mannose + N,N'-Chitobiosyldiphosphodolichol <=> GDP + G00003 (R05972, EC 2.4.1.142). Catalysed by beta-1,4-mannosyltransferase: AFUA_6G14180.
4. (GlcNAc)2 (Man)1 (PP-Dol)1 <=> (GlcNAc)2 (Man)2 (PP-Dol)1. GDP-D-mannose + G00003 <=> GDP + G00004 (R05973, EC 2.4.1.132). Catalysed by alpha-1,3/alpha-1,6-mannosyltransferase: AFUA_5G13210.
5. (GlcNAc)2 (Man)2 (PP-Dol)1 <=> (GlcNAc)2 (Man)3 (PP-Dol)1. GDP-D-mannose + G00004 <=> GDP + G00005 (R06238, EC 2.4.1.257). Catalysed by alpha-1,3/alpha-1,6-mannosyltransferase: AFUA_5G13210.
6. (GlcNAc)2 (Man)3 (PP-Dol)1 <=> (GlcNAc)2 (Man)4 (PP-Dol)1. G00005 + GDP-D-mannose <=> G10526 + GDP (R06127, EC 2.4.1.131). Catalysed by alpha-1,2-mannosyltransferase: AFUA_1G06890.
7. (GlcNAc)2 (Man)4 (PP-Dol)1 <=> (GlcNAc)2 (Man)5 (PP-Dol)1. G10526 + GDP-D-mannose <=> G00006 + GDP (R06128, EC 2.4.1.131). Catalysed by alpha-1,2-mannosyltransferase: AFUA_1G06890.
8. (GlcNAc)2 (Man)5 (PP-Dol)1 <=> (GlcNAc)2 (Man)6 (PP-Dol)1. Dolichyl phosphate D-mannose + G00006 <=> Dolichyl phosphate + G10595 (R06258, EC 2.4.1.258). Catalysed by alpha-1,3-mannosyltransferase: AFUA_5G11990.
9. (GlcNAc)2 (Man)6 (PP-Dol)1 <=> (GlcNAc)2 (Man)7 (PP-Dol)1. Dolichyl phosphate D-mannose + G10595 <=> Dolichyl phosphate + G10596 (R06259, EC 2.4.1.259). Catalysed by alpha-1,2-mannosyltransferase: AFUA_1G13870.
10. (GlcNAc)2 (Man)7 (PP-Dol)1 <=> (GlcNAc)2 (Man)8 (PP-Dol)1. Dolichyl phosphate D-mannose + G10596 <=> Dolichyl phosphate + G10597 (R06260, EC 2.4.1.260). Catalysed by alpha-1,6-mannosyltransferase: AFUA_4G12900.
11. (GlcNAc)2 (Man)8 (PP-Dol)1 <=> (GlcNAc)2 (Man)9 (PP-Dol)1. Dolichyl phosphate D-mannose + G10597 <=> Dolichyl phosphate + G00007 (R06261, EC 2.4.1.261). Catalysed by alpha-1,2-mannosyltransferase: AFUA_1G13870.
12. From the substrate of step 1: Dolichyl phosphate <=> Dolichyl beta-D-glucosyl phosphate. UDP-glucose + Dolichyl phosphate <=> UDP + Dolichyl beta-D-glucosyl phosphate (R01005, EC 2.4.1.117). Catalysed by dolichyl-phosphate beta-glucosyltransferase: AFUA_5G08210.
13. Dolichyl beta-D-glucosyl phosphate + (GlcNAc)2 (Man)9 (PP-Dol)1 <=> (Glc)1 (GlcNAc)2 (Man)9 (PP-Dol)1. Dolichyl D-glucosyl phosphate + G00007 <=> Dolichyl phosphate + G10598 (R06262, EC 2.4.1.267). Catalysed by alpha-1,3-glucosyltransferase: AFUA_3G07700.
14. (Glc)1 (GlcNAc)2 (Man)9 (PP-Dol)1 <=> (Glc)2 (GlcNAc)2 (Man)9 (PP-Dol)1. Dolichyl D-glucosyl phosphate + G10598 <=> Dolichyl phosphate + G10599 (R06263, EC 2.4.1.265). Catalysed by alpha-1,3-glucosyltransferase: AFUA_2G16790.
15. (Glc)2 (GlcNAc)2 (Man)9 (PP-Dol)1 <=> (Glc)3 (GlcNAc)2 (Man)9 (PP-Dol)1. Dolichyl D-glucosyl phosphate + G10599 <=> Dolichyl phosphate + G00008 (R06264, EC 2.4.1.256). Catalysed by alpha-1,2-glucosyltransferase: AFUA_2G11080.

Reaction sequence 4
1. Acetyl-CoA + Oxaloacetate <=> Citrate. Citrate + CoA <=> Acetyl-CoA + H2O + Oxaloacetate (R00351, EC 2.3.3.1, 2.3.3.5). Catalysed by citrate synthase: AFUA_2G15312, AFUA_5G04230; 2-methylcitrate synthase: AFUA_6G03590.
2. Citrate <=> Isocitrate. Citrate <=> cis-Aconitate + H2O (R01325, EC 4.2.1.3). Catalysed by aconitate hydratase: AFUA_6G12930. Then: Isocitrate <=> cis-Aconitate + H2O (R01900, EC 4.2.1.3). Catalysed by aconitate hydratase: AFUA_6G12930. Alternatively: Citrate <=> Isocitrate (R01324, EC 4.2.1.3). Catalysed by aconitate hydratase: AFUA_6G12930.
3. Isocitrate <=> 2-Oxoglutarate. Isocitrate + NADP+ <=> Oxalosuccinate + NADPH + H+ (R01899, EC 1.1.1.42). Catalysed by isocitrate dehydrogenase: AFUA_3G08660. Then: Oxalosuccinate <=> 2-Oxoglutarate + CO2 (R00268, EC 1.1.1.42). Catalysed by isocitrate dehydrogenase: AFUA_3G08660. Alternatively: Isocitrate + NADP+ <=> 2-Oxoglutarate + CO2 + NADPH + H+ (R00267, EC 1.1.1.42). Catalysed by isocitrate dehydrogenase: AFUA_3G08660. Alternatively: Isocitrate + NAD+ <=> 2-Oxoglutarate + CO2 + NADH + H+ (R00709, EC 1.1.1.41). Catalysed by isocitrate dehydrogenase (NAD+): AFUA_1G12800, AFUA_6G06370.
4. 2-Oxoglutarate + Enzyme N6-(lipoyl)lysine => [Dihydrolipoyllysine-residue succinyltransferase] S-succinyldihydrolipoyllysine. 2-Oxoglutarate + Thiamin diphosphate <=> 3-Carboxy-1-hydroxypropyl-ThPP + CO2 (R00621, EC 1.2.4.2). Catalysed by 2-oxoglutarate dehydrogenase E1 component: AFUA_4G11650. Then: 3-Carboxy-1-hydroxypropyl-ThPP + Enzyme N6-(lipoyl)lysine <=> [Dihydrolipoyllysine-residue succinyltransferase] S-succinyldihydrolipoyllysine + Thiamin diphosphate (R03316, EC 1.2.4.2). Catalysed by 2-oxoglutarate dehydrogenase E1 component: AFUA_4G11650. Alternatively: 2-Oxoglutarate + Enzyme N6-(lipoyl)lysine <=> [Dihydrolipoyllysine-residue succinyltransferase] S-succinyldihydrolipoyllysine + CO2 (R01700, EC 1.2.4.2). Catalysed by 2-oxoglutarate dehydrogenase E1 component: AFUA_4G11650.
5. [Dihydrolipoyllysine-residue succinyltransferase] S-succinyldihydrolipoyllysine => Succinyl-CoA + Enzyme N6-(dihydrolipoyl)lysine. Succinyl-CoA + Enzyme N6-(dihydrolipoyl)lysine <=> CoA + [Dihydrolipoyllysine-residue succinyltransferase] S-succinyldihydrolipoyllysine (R02570, EC 2.3.1.61). Catalysed by 2-oxoglutarate dehydrogenase E2 component (dihydrolipoamide succinyltransferase): AFUA_3G05370.
6. Enzyme N6-(dihydrolipoyl)lysine <=> Enzyme N6-(lipoyl)lysine. Enzyme N6-(dihydrolipoyl)lysine + NAD+ <=> Enzyme N6-(lipoyl)lysine + NADH + H+ (R07618, EC 1.8.1.4). Catalysed by dihydrolipoyl dehydrogenase: AFUA_2G02100.
7. Succinyl-CoA <=> Succinate. GTP + Succinate + CoA <=> GDP + Orthophosphate + Succinyl-CoA (R00432, EC 6.2.1.4). Catalysed by succinyl-CoA synthetase alpha subunit: AFUA_1G10830, AFUA_5G06130; succinyl-CoA synthetase beta subunit: AFUA_4G00290, AFUA_4G04520. Alternatively: ITP + Succinate + CoA <=> IDP + Orthophosphate + Succinyl-CoA (R00727, EC 6.2.1.4). Catalysed by succinyl-CoA synthetase alpha subunit: AFUA_1G10830, AFUA_5G06130; succinyl-CoA synthetase beta subunit: AFUA_4G00290, AFUA_4G04520.
8. Succinate <=> Fumarate. Quinone + Succinate <=> Hydroquinone + Fumarate (R02164, EC 1.3.5.1). Catalysed by succinate dehydrogenase (ubiquinone) flavoprotein subunit: AFUA_3G07810; succinate dehydrogenase (ubiquinone) iron-sulfur subunit: AFUA_5G10370; succinate dehydrogenase (ubiquinone) cytochrome b560 subunit: AFUA_5G09680; succinate dehydrogenase (ubiquinone) membrane anchor subunit: AFUA_1G15590.
9. Fumarate <=> (S)-Malate. (S)-Malate <=> Fumarate + H2O (R01082, EC 4.2.1.2). Catalysed by fumarate hydratase, class II: AFUA_6G02470.
10. (S)-Malate <=> Oxaloacetate. (S)-Malate + NAD+ <=> Oxaloacetate + NADH + H+ (R00342, EC 1.1.1.37). Catalysed by malate dehydrogenase: AFUA_6G05210, AFUA_7G05740.

Reaction sequence 5
1. beta-D-Glucose 6-phosphate <=> D-Glucono-1,5-lactone 6-phosphate. beta-D-Glucose 6-phosphate + NADP+ <=> D-Glucono-1,5-lactone 6-phosphate + NADPH + H+ (R02736, EC 1.1.1.363, 1.1.1.49). Catalysed by glucose-6-phosphate 1-dehydrogenase: AFUA_3G08470. Alternatively: beta-D-Glucose 6-phosphate + NAD+ <=> D-Glucono-1,5-lactone 6-phosphate + NADH + H+ (R10907, EC 1.1.1.363). Catalysed by glucose-6-phosphate 1-dehydrogenase: AFUA_3G08470.
2. D-Glucono-1,5-lactone 6-phosphate <=> 6-Phospho-D-gluconate. D-Glucono-1,5-lactone 6-phosphate + H2O <=> 6-Phospho-D-gluconate (R02035, EC 3.1.1.31). Catalysed by 6-phosphogluconolactonase: AFUA_1G02980.
3. 6-Phospho-D-gluconate <=> D-Ribulose 5-phosphate. 6-Phospho-D-gluconate + NADP+ <=> D-Ribulose 5-phosphate + CO2 + NADPH + H+ (R01528, EC 1.1.1.44). Catalysed by 6-phosphogluconate dehydrogenase: AFUA_6G08050, AFUA_6G08730. Alternatively: 6-Phospho-D-gluconate + NAD+ <=> D-Ribulose 5-phosphate + CO2 + NADH + H+ (R10221, EC 1.1.1.343). Catalysed by 6-phosphogluconate dehydrogenase: AFUA_6G08050, AFUA_6G08730.
4. D-Ribulose 5-phosphate <=> D-Xylulose 5-phosphate (R01529, EC 5.1.3.1). Catalysed by ribulose-phosphate 3-epimerase: AFUA_2G15190.
5. From the product of step 3: D-Ribulose 5-phosphate <=> D-Ribose 5-phosphate. D-Ribose 5-phosphate <=> D-Ribulose 5-phosphate (R01056, EC 5.3.1.6). Catalysed by ribose 5-phosphate isomerase A: AFUA_6G10610.
6. D-Ribose 5-phosphate + D-Xylulose 5-phosphate <=> Sedoheptulose 7-phosphate + D-Glyceraldehyde 3-phosphate. Sedoheptulose 7-phosphate + D-Glyceraldehyde 3-phosphate <=> D-Ribose 5-phosphate + D-Xylulose 5-phosphate (R01641, EC 2.2.1.1). Catalysed by transketolase: AFUA_1G13500.
7. Sedoheptulose 7-phosphate + D-Glyceraldehyde 3-phosphate <=> D-Erythrose 4-phosphate + D-Fructose 6-phosphate (R08575, EC 2.2.1.2). Catalysed by transaldolase: AFUA_5G09230.
8. D-Erythrose 4-phosphate + D-Xylulose 5-phosphate <=> D-Fructose 6-phosphate + D-Glyceraldehyde 3-phosphate. D-Fructose 6-phosphate + D-Glyceraldehyde 3-phosphate <=> D-Erythrose 4-phosphate + D-Xylulose 5-phosphate (R01067, EC 2.2.1.1). Catalysed by transketolase: AFUA_1G13500.
9. D-Fructose 6-phosphate <=> alpha-D-Glucose 6-phosphate. alpha-D-Glucose 6-phosphate <=> D-Fructose 6-phosphate (R13199, EC 5.3.1.9). Catalysed by glucose-6-phosphate isomerase: AFUA_2G09790.
10. alpha-D-Glucose 6-phosphate <=> beta-D-Glucose 6-phosphate (R02739, EC 5.1.3.15, 5.3.1.9). Catalysed by glucose-6-phosphate 1-epimerase: AFUA_4G08880; glucose-6-phosphate isomerase: AFUA_2G09790.

Reaction sequence 6
1. Pyruvate <=> (S)-2-Acetolactate. (S)-2-Acetolactate + CO2 <=> 2 Pyruvate (R00226, EC 2.2.1.6). Catalysed by acetolactate synthase I/II/III large subunit: AFUA_3G10310; acetolactate synthase I/III small subunit: AFUA_4G07210.
2. (S)-2-Acetolactate <=> 3-Hydroxy-3-methyl-2-oxobutanoic acid (R05071, EC 1.1.1.86). Catalysed by ketol-acid reductoisomerase: AFUA_3G14490.
3. 3-Hydroxy-3-methyl-2-oxobutanoic acid => (R)-2,3-Dihydroxy-3-methylbutanoate. (R)-2,3-Dihydroxy-3-methylbutanoate + NADP+ <=> 3-Hydroxy-3-methyl-2-oxobutanoic acid + NADPH + H+ (R04440, EC 1.1.1.86). Catalysed by ketol-acid reductoisomerase: AFUA_3G14490.
* Alternative to steps 2-3: (S)-2-Acetolactate => (R)-2,3-Dihydroxy-3-methylbutanoate. (R)-2,3-Dihydroxy-3-methylbutanoate + NADP+ <=> (S)-2-Acetolactate + NADPH + H+ (R04439, EC 1.1.1.86). Catalysed by ketol-acid reductoisomerase: AFUA_3G14490.
4. (R)-2,3-Dihydroxy-3-methylbutanoate <=> 3-Methyl-2-oxobutanoic acid. (R)-2,3-Dihydroxy-3-methylbutanoate <=> 3-Methyl-2-oxobutanoic acid + H2O (R04441, EC 4.2.1.9). Catalysed by dihydroxy-acid dehydratase: AFUA_1G03550, AFUA_2G14210.
5. 3-Methyl-2-oxobutanoic acid <=> L-Valine. L-Valine + 2-Oxoglutarate <=> 3-Methyl-2-oxobutanoic acid + L-Glutamate (R01214, EC 2.6.1.42). Catalysed by branched-chain amino acid aminotransferase: AFUA_1G01680, AFUA_2G10420, AFUA_4G06160.
6. New starting compound: 2-Oxobutanoate <=> (S)-2-Aceto-2-hydroxybutanoate. Pyruvate + 2-Oxobutanoate <=> (S)-2-Aceto-2-hydroxybutanoate + CO2 (R08648, EC 2.2.1.6). Catalysed by acetolactate synthase I/II/III large subunit: AFUA_3G10310; acetolactate synthase I/III small subunit: AFUA_4G07210.
7. (S)-2-Aceto-2-hydroxybutanoate <=> (R)-3-Hydroxy-3-methyl-2-oxopentanoate (R05069, EC 1.1.1.86). Catalysed by ketol-acid reductoisomerase: AFUA_3G14490.
8. (R)-3-Hydroxy-3-methyl-2-oxopentanoate => (R)-2,3-Dihydroxy-3-methylpentanoate. (R)-2,3-Dihydroxy-3-methylpentanoate + NADP+ <=> (R)-3-Hydroxy-3-methyl-2-oxopentanoate + NADPH + H+ (R05068, EC 1.1.1.86). Catalysed by ketol-acid reductoisomerase: AFUA_3G14490.
9. (R)-2,3-Dihydroxy-3-methylpentanoate <=> (S)-3-Methyl-2-oxopentanoic acid. (R)-2,3-Dihydroxy-3-methylpentanoate <=> (S)-3-Methyl-2-oxopentanoic acid + H2O (R05070, EC 4.2.1.9). Catalysed by dihydroxy-acid dehydratase: AFUA_1G03550, AFUA_2G14210.
10. (S)-3-Methyl-2-oxopentanoic acid <=> L-Isoleucine. L-Isoleucine + 2-Oxoglutarate <=> (S)-3-Methyl-2-oxopentanoic acid + L-Glutamate (R02199, EC 2.6.1.42). Catalysed by branched-chain amino acid aminotransferase: AFUA_1G01680, AFUA_2G10420, AFUA_4G06160.

Reaction sequence 7
1. 5-Phospho-alpha-D-ribose 1-diphosphate <=> 1-(5-Phospho-D-ribosyl)-ATP. 1-(5-Phospho-D-ribosyl)-ATP + Diphosphate <=> ATP + 5-Phospho-alpha-D-ribose 1-diphosphate (R01071, EC 2.4.2.17). Catalysed by ATP phosphoribosyltransferase: AFUA_7G04500.
2. 1-(5-Phospho-D-ribosyl)-ATP <=> Phosphoribosyl-AMP. 1-(5-Phospho-D-ribosyl)-ATP + H2O <=> Phosphoribosyl-AMP + Diphosphate (R04035, EC 3.6.1.31). Catalysed by phosphoribosyl-ATP pyrophosphohydrolase / phosphoribosyl-AMP cyclohydrolase / histidinol dehydrogenase: AFUA_1G14570.
3. Phosphoribosyl-AMP <=> 5-(5-Phospho-D-ribosylaminoformimino)-1-(5-phosphoribosyl)-imidazole-4-carboxamide. Phosphoribosyl-AMP + H2O <=> 5-(5-Phospho-D-ribosylaminoformimino)-1-(5-phosphoribosyl)-imidazole-4-carboxamide (R04037, EC 3.5.4.19). Catalysed by phosphoribosyl-ATP pyrophosphohydrolase / phosphoribosyl-AMP cyclohydrolase / histidinol dehydrogenase: AFUA_1G14570.

Name of this pathway: Metabolic pathways - Aspergillus fumigatus
KEGG pathway afm01100
Class: Pathway map
